One subsystem of SRR9275399.asm1 (Gibbons-Lab/2021_microbiome_course_data), a genome-scale metabolic model of an organism or community that the file does not name: 94 reactions and 3 genes.
The model file names no subsystems; reactions are grouped by the subsystem or pathway that their identifiers have in BiGG, VMH, KEGG or MetaCyc, so a group may be only a fragment of its pathway.

1. 3 Hydroxyacyl ACPCoA Transacylase
   (R)-3-Hydroxyoctanoyl-[acyl-carrier protein] + Coenzyme A <=> Acyl carrier protein + (R)-Hydroxyoctanoyl-CoA  (cytosol)

2. 3 hydroxyacyl Coa dehydratase   3R  3 hydroxyoctanoyl CoA
   (R)-Hydroxyoctanoyl-CoA <=> H2O + Trans-Oct-2-enoyl-CoA  (cytosol)
   Genes: k79_223_46

3. R hydroxy acyl CoA thioesterase  C80
   (R)-Hydroxyoctanoyl-CoA + H2O => 3 hydroxyoctanoic acid + Coenzyme A + H+  (cytosol)

4. R 3 Hydroxyacid Acyl CoA Synthetase  C80
   3 hydroxyoctanoic acid + ATP + Coenzyme A => (R)-Hydroxyoctanoyl-CoA + AMP + Diphosphate  (cytosol)
   Genes: k79_142_32

5. 3R  3 Hydroxyacyl CoANADP oxidoreductase, EC 1.1.1.36
   3-Oxooctanoyl-CoA + H+ + Nicotinamide adenine dinucleotide phosphate - reduced <=> (R)-Hydroxyoctanoyl-CoA + Nicotinamide adenine dinucleotide phosphate  (cytosol)
   Genes: k79_165_12

6. R 3 Hydroxyacid Acyl CoA Synthetase  C40
   ATP + (R)-3-Hydroxybutanoate + Coenzyme A => (R)-3-Hydroxybutyryl-CoA + AMP + Diphosphate  (cytosol)
   Genes: k79_142_32

7. 3R  3 Hydroxyacyl CoANADP oxidoreductase, EC 1.1.1.36
   3-Oxodecanoyl-CoA + H+ + Nicotinamide adenine dinucleotide phosphate - reduced <=> (R)-Hydroxydecanoyl-CoA + Nicotinamide adenine dinucleotide phosphate  (cytosol)
   Genes: k79_165_12

8. 3 hydroxyacyl Coa dehydratase   3R  3 hydroxydecanoyl CoA
   (R)-Hydroxydecanoyl-CoA <=> Trans-Dec-2-enoyl-CoA + H2O  (cytosol)
   Genes: k79_223_46

9. R hydroxy acyl CoA thioesterase  C100
   (R)-Hydroxydecanoyl-CoA + H2O => 3 hydroxydecanoic acid + Coenzyme A + H+  (cytosol)

10. R 3 Hydroxyacid Acyl CoA Synthetase  C100
   3 hydroxydecanoic acid + ATP + Coenzyme A => (R)-Hydroxydecanoyl-CoA + AMP + Diphosphate  (cytosol)
   Genes: k79_142_32

11. R  Hydroxyacyl CoANADP oxidoreductase
   3-Oxododecanoyl-CoA + H+ + Nicotinamide adenine dinucleotide phosphate - reduced <=> (R)-3-Hydroxydodecanoyl-CoA + Nicotinamide adenine dinucleotide phosphate  (cytosol)
   Genes: k79_165_12

12. 3 hydroxyacyl Coa dehydratase   3R  3 hydroxydodecanoyl CoA
   (R)-3-Hydroxydodecanoyl-CoA <=> Trans-Dodec-2-enoyl-CoA + H2O  (cytosol)
   Genes: k79_223_46

13. R hydroxy acyl CoA thioesterase  C120
   (R)-3-Hydroxydodecanoyl-CoA + H2O => 3 Hydroxydodecanoic acid + Coenzyme A + H+  (cytosol)

14. R 3 Hydroxyacid Acyl CoA Synthetase  C120
   3 Hydroxydodecanoic acid + ATP + Coenzyme A => (R)-3-Hydroxydodecanoyl-CoA + AMP + Diphosphate  (cytosol)
   Genes: k79_142_32

15. R  Hydroxyacyl CoANADP oxidoreductase
   3 oxo 5Z dodedecenyl CoA + H+ + Nicotinamide adenine dinucleotide phosphate - reduced <=> (R)-Hydroxydodecanoyl-5-en-CoA + Nicotinamide adenine dinucleotide phosphate  (cytosol)
   Genes: k79_165_12

16. 3 hydroxyacyl Coa dehydratase   3R  3 hydroxy  5Z  dodedecenyl CoA
   (R)-Hydroxydodecanoyl-5-en-CoA <=> Trans cis dodedeca 2 5 dienoyl CoA + H2O  (cytosol)
   Genes: k79_223_46

17. R hydroxy acyl CoA thioesterase  C121
   (R)-Hydroxydodecanoyl-5-en-CoA + H2O => 3 Hydroxydodecanoic 5 en acid + Coenzyme A + H+  (cytosol)

18. R 3 Hydroxyacid Acyl CoA Synthetase  C121
   3 Hydroxydodecanoic 5 en acid + ATP + Coenzyme A => (R)-Hydroxydodecanoyl-5-en-CoA + AMP + Diphosphate  (cytosol)
   Genes: k79_142_32

19. R  Hydroxyacyl CoANADP oxidoreductase
   3 oxo 6Z dodedecenyl CoA + H+ + Nicotinamide adenine dinucleotide phosphate - reduced <=> 3 hydroxy 6Z dodedecenyl CoA + Nicotinamide adenine dinucleotide phosphate  (cytosol)
   Genes: k79_165_12

20. 3 hydroxyacyl Coa dehydratase   R  3 hydroxy  6Z  dodedecenyl CoA
   3 hydroxy 6Z dodedecenyl CoA <=> Trans cis dodedec 2 6 dienoyl CoA + H2O  (cytosol)
   Genes: k79_223_46

21. R hydroxy acyl CoA thioesterase  C121d6
   3 hydroxy 6Z dodedecenyl CoA + H2O => 3 Hydroxydodecanoic 6 en acid + Coenzyme A + H+  (cytosol)

22. R 3 Hydroxyacid Acyl CoA Synthetase  C121d6
   3 Hydroxydodecanoic 6 en acid + ATP + Coenzyme A => 3 hydroxy 6Z dodedecenyl CoA + AMP + Diphosphate  (cytosol)
   Genes: k79_142_32

23. 3R  3 Hydroxyacyl CoANADP oxidoreductase, EC 1.1.1.36
   3-Oxotetradecanoyl-CoA + H+ + Nicotinamide adenine dinucleotide phosphate - reduced <=> (R)-3-hydroxytetradecanoyl-coa + Nicotinamide adenine dinucleotide phosphate  (cytosol)
   Genes: k79_165_12

24. 3 hydroxyacyl Coa dehydratase   3R  3 hydroxytetradecanoyl CoA
   (R)-3-hydroxytetradecanoyl-coa <=> H2O + Trans-Tetradec-2-enoyl-CoA  (cytosol)
   Genes: k79_223_46

25. R hydroxy acyl CoA thioesterase  C140
   (R)-3-hydroxytetradecanoyl-coa + H2O => 3 Hydroxytetradecanoic acid + Coenzyme A + H+  (cytosol)

26. R 3 Hydroxyacid Acyl CoA Synthetase  C140
   3 Hydroxytetradecanoic acid + ATP + Coenzyme A => (R)-3-hydroxytetradecanoyl-coa + AMP + Diphosphate  (cytosol)
   Genes: k79_142_32

27. R  Hydroxyacyl CoANADP oxidoreductase
   3 oxo 5Z tetradecenyl CoA + H+ + Nicotinamide adenine dinucleotide phosphate - reduced <=> 3 hydroxy 5Z tetradecenyl CoA + Nicotinamide adenine dinucleotide phosphate  (cytosol)
   Genes: k79_165_12

28. 3 hydroxyacyl Coa dehydratase   3R  3 hydroxy  5Z  tetradecenyl CoA
   3 hydroxy 5Z tetradecenyl CoA <=> H2O + Trans cis tetradeca 2 5 dienoyl CoA  (cytosol)
   Genes: k79_223_46

29. R hydroxy acyl CoA thioesterase  C141
   3 hydroxy 5Z tetradecenyl CoA + H2O => 3 hydroxy 5Z tetradecenic acid + Coenzyme A + H+  (cytosol)

30. R 3 Hydroxyacid Acyl CoA Synthetase  C141
   3 hydroxy 5Z tetradecenic acid + ATP + Coenzyme A => 3 hydroxy 5Z tetradecenyl CoA + AMP + Diphosphate  (cytosol)
   Genes: k79_142_32

31. R  Hydroxyacyl CoANADP oxidoreductase
   3 oxo 7Z tetradecenyl CoA + H+ + Nicotinamide adenine dinucleotide phosphate - reduced <=> (R)-3-hydroxy-cis-myristol-7-eoyl-CoA + Nicotinamide adenine dinucleotide phosphate  (cytosol)
   Genes: k79_165_12

32. 3 hydroxyacyl Coa dehydratase   3R  3 hydroxy  7Z  tetradecenyl CoA
   (R)-3-hydroxy-cis-myristol-7-eoyl-CoA <=> H2O + Trans cis tetradeca 2 7 dienoyl CoA  (cytosol)
   Genes: k79_223_46

33. R hydroxy acyl CoA thioesterase  C141
   (R)-3-hydroxy-cis-myristol-7-eoyl-CoA + H2O => 3 hydroxy cis myristol 7 en + Coenzyme A + H+  (cytosol)

34. R 3 Hydroxyacid Acyl CoA Synthetase  C141
   3 hydroxy cis myristol 7 en + ATP + Coenzyme A => (R)-3-hydroxy-cis-myristol-7-eoyl-CoA + AMP + Diphosphate  (cytosol)
   Genes: k79_142_32

35. R  Hydroxyacyl CoANADP oxidoreductase
   3 oxo 5Z 8Z tetradec dienyl CoA + H+ + Nicotinamide adenine dinucleotide phosphate - reduced <=> 3 hydroxy 5Z 8Z tetradecedienyl CoA + Nicotinamide adenine dinucleotide phosphate  (cytosol)
   Genes: k79_165_12

36. 3 hydroxyacyl Coa dehydratase   3R  3 hydroxy 5Z 8Z  tetradecedienyl CoA
   3 hydroxy 5Z 8Z tetradecedienyl CoA <=> H2O + Trans cis cis tetradec 2 5 8 trienoyl CoA  (cytosol)
   Genes: k79_223_46

37. R hydroxy acyl CoA thioesterase  C142
   3 hydroxy 5Z 8Z tetradecedienyl CoA + H2O => 3 hydroxy 5Z 8Z tetradecedienic acid + Coenzyme A + H+  (cytosol)

38. R 3 Hydroxyacid Acyl CoA Synthetase  C142
   3 hydroxy 5Z 8Z tetradecedienic acid + ATP + Coenzyme A => 3 hydroxy 5Z 8Z tetradecedienyl CoA + AMP + Diphosphate  (cytosol)
   Genes: k79_142_32

39. 3R  3 Hydroxyacyl CoANADP oxidoreductase, EC 1.1.1.36
   3-Oxohexanoyl-CoA + H+ + Nicotinamide adenine dinucleotide phosphate - reduced <=> (R)-Hydroxyhexanoyl-CoA + Nicotinamide adenine dinucleotide phosphate  (cytosol)
   Genes: k79_165_12

40. 3 hydroxyacyl Coa dehydratase   3R  3 hydroxyhexanoyl CoA
   (R)-Hydroxyhexanoyl-CoA <=> H2O + Trans-Hex-2-enoyl-CoA  (cytosol)
   Genes: k79_223_46

41. R hydroxy acyl CoA thioesterase  C60
   (R)-Hydroxyhexanoyl-CoA + H2O => 3 hydroxyhexanoic acid + Coenzyme A + H+  (cytosol)

42. R 3 Hydroxyacid Acyl CoA Synthetase  C60
   3 hydroxyhexanoic acid + ATP + Coenzyme A => (R)-Hydroxyhexanoyl-CoA + AMP + Diphosphate  (cytosol)
   Genes: k79_142_32

43. 3R  3 Hydroxyacyl CoANADP oxidoreductase
   3 oxoheptanoyl CoA + H+ + Nicotinamide adenine dinucleotide phosphate - reduced <=> 3 Hydroxyheptanoyl CoA + Nicotinamide adenine dinucleotide phosphate  (cytosol)
   Genes: k79_165_12

44. 3 hydroxyacyl Coa dehydratase   3R  3 hydroxyheptanoyl CoA
   3 Hydroxyheptanoyl CoA <=> H2O + Hep 2 enoyl CoA  (cytosol)
   Genes: k79_223_46

45. R hydroxy acyl CoA thioesterase  C70
   3 Hydroxyheptanoyl CoA + H2O => 3 hydroxyheptanoic acid + Coenzyme A + H+  (cytosol)

46. R 3 Hydroxyacid Acyl CoA Synthetase  C70
   3 hydroxyheptanoic acid + ATP + Coenzyme A => 3 Hydroxyheptanoyl CoA + AMP + Diphosphate  (cytosol)
   Genes: k79_142_32

47. 3R  3 Hydroxyacyl CoANADP oxidoreductase
   3 Oxononanoyl CoA + H+ + Nicotinamide adenine dinucleotide phosphate - reduced <=> 3 Hydroxynonanoyl CoA + Nicotinamide adenine dinucleotide phosphate  (cytosol)
   Genes: k79_165_12

48. 3 hydroxyacyl Coa dehydratase   3R  3 hydroxynonanoyl CoA
   3 Hydroxynonanoyl CoA <=> H2O + Nona 2 enoyl CoA  (cytosol)
   Genes: k79_223_46

49. R hydroxy acyl CoA thioesterase  C90
   3 Hydroxynonanoyl CoA + H2O => 3 hydroxynonanoic acid + Coenzyme A + H+  (cytosol)

50. R 3 Hydroxyacid Acyl CoA Synthetase  C90
   3 hydroxynonanoic acid + ATP + Coenzyme A => 3 Hydroxynonanoyl CoA + AMP + Diphosphate  (cytosol)
   Genes: k79_142_32

51. R  Hydroxyacyl CoANADP oxidoreductase
   3 Oxophenyldecanoyl CoA + H+ + Nicotinamide adenine dinucleotide phosphate - reduced <=> 3 Hydroxyphenyldecanoyl CoA + Nicotinamide adenine dinucleotide phosphate  (cytosol)
   Genes: k79_165_12

52. 3 hydroxyacyl Coa dehydratase   3R  3 hydroxyphenyldecanoyl CoA
   3 Hydroxyphenyldecanoyl CoA <=> H2O + Phenyl deca 2 enoyl CoA  (cytosol)
   Genes: k79_223_46

53. R hydroxy phenyl acyl CoA thioesterase  Phenyl C100
   3 Hydroxyphenyldecanoyl CoA + H2O => 3 Hydroxy 10 phenyldecanoic acid + Coenzyme A + H+  (cytosol)

54. R 3 Hydroxyacid Acyl CoA Synthetase  Phenyl C100
   3 Hydroxy 10 phenyldecanoic acid + ATP + Coenzyme A => 3 Hydroxyphenyldecanoyl CoA + AMP + Diphosphate  (cytosol)
   Genes: k79_142_32

55. R  Hydroxyacyl CoANADP oxidoreductase
   3 Oxophenylbutanoyl CoA + H+ + Nicotinamide adenine dinucleotide phosphate - reduced <=> 3 Hydroxyphenylbutanoyl CoA + Nicotinamide adenine dinucleotide phosphate  (cytosol)
   Genes: k79_165_12

56. 3 hydroxyacyl Coa dehydratase   3R  3 hydroxyphenylbutanoyl CoA
   3 Hydroxyphenylbutanoyl CoA <=> H2O + 4 Phenyl but 2 enoyl CoA  (cytosol)
   Genes: k79_223_46

57. R hydroxy phenyl acyl CoA thioesterase  Phenyl C40
   3 Hydroxyphenylbutanoyl CoA + H2O => 3 Hydroxyphenylbutanoic acid + Coenzyme A + H+  (cytosol)

58. R 3 Hydroxyacid Acyl CoA Synthetase  Phenyl C40
   3 Hydroxyphenylbutanoic acid + ATP + Coenzyme A => 3 Hydroxyphenylbutanoyl CoA + AMP + Diphosphate  (cytosol)
   Genes: k79_142_32

59. R  Hydroxyacyl CoANADP oxidoreductase
   3 Oxophenylpentanoyl CoA + H+ + Nicotinamide adenine dinucleotide phosphate - reduced <=> 3 Hydroxyphenylpentanoyl CoA + Nicotinamide adenine dinucleotide phosphate  (cytosol)
   Genes: k79_165_12

60. 3 hydroxyacyl Coa dehydratase   3R  3 hydroxyphenylpentanoyl CoA
   3 Hydroxyphenylpentanoyl CoA <=> H2O + Phenyl pent 2 enoyl CoA  (cytosol)
   Genes: k79_223_46

61. R hydroxy phenyl acyl CoA thioesterase  Phenyl C50
   3 Hydroxyphenylpentanoyl CoA + H2O => 3 Hydroxy 5 phenylpentanoic acic + Coenzyme A + H+  (cytosol)

62. R 3 Hydroxyacid Acyl CoA Synthetase  Phenyl C50
   3 Hydroxy 5 phenylpentanoic acic + ATP + Coenzyme A => 3 Hydroxyphenylpentanoyl CoA + AMP + Diphosphate  (cytosol)
   Genes: k79_142_32

63. R  Hydroxyacyl CoANADP oxidoreductase
   3 Oxophenylhexanoyl CoA + H+ + Nicotinamide adenine dinucleotide phosphate - reduced <=> 3 Hydroxyphenylhexanoyl CoA + Nicotinamide adenine dinucleotide phosphate  (cytosol)
   Genes: k79_165_12

64. 3 hydroxyacyl Coa dehydratase   3R  3 hydroxyphenylhexanoyl CoA
   3 Hydroxyphenylhexanoyl CoA <=> H2O + Phenyl hexa 2 enoyl CoA  (cytosol)
   Genes: k79_223_46

65. R hydroxy phenyl acyl CoA thioesterase  Phenyl C60
   3 Hydroxyphenylhexanoyl CoA + H2O => 3 Hydroxy 6 phenylhexanoic acid + Coenzyme A + H+  (cytosol)

66. R 3 Hydroxyacid Acyl CoA Synthetase  Phenyl C60
   3 Hydroxy 6 phenylhexanoic acid + ATP + Coenzyme A => 3 Hydroxyphenylhexanoyl CoA + AMP + Diphosphate  (cytosol)
   Genes: k79_142_32

67. R  Hydroxyacyl CoANADP oxidoreductase
   3 Oxophenylheptanoyl CoA + H+ + Nicotinamide adenine dinucleotide phosphate - reduced <=> 3 Hydroxyphenylheptanoyl CoA + Nicotinamide adenine dinucleotide phosphate  (cytosol)
   Genes: k79_165_12

68. 3 hydroxyacyl Coa dehydratase   3R  3 hydroxyphenylheptanoyl CoA
   3 Hydroxyphenylheptanoyl CoA <=> H2O + Phenyl hepta 2 enoyl CoA  (cytosol)
   Genes: k79_223_46

69. R hydroxy phenyl acyl CoA thioesterase  Phenyl C70
   3 Hydroxyphenylheptanoyl CoA + H2O => 3 Hydroxy 7 phenylheptanoic acid + Coenzyme A + H+  (cytosol)

70. R 3 Hydroxyacid Acyl CoA Synthetase  Phenyl C70
   3 Hydroxy 7 phenylheptanoic acid + ATP + Coenzyme A => 3 Hydroxyphenylheptanoyl CoA + AMP + Diphosphate  (cytosol)
   Genes: k79_142_32

71. R  Hydroxyacyl CoANADP oxidoreductase
   3 Oxophenyloctanoyl CoA + H+ + Nicotinamide adenine dinucleotide phosphate - reduced <=> 3 Hydroxyphenyloctanoyl CoA + Nicotinamide adenine dinucleotide phosphate  (cytosol)
   Genes: k79_165_12

72. 3 hydroxyacyl Coa dehydratase   3R  3 hydroxyphenyloctanoyl CoA
   3 Hydroxyphenyloctanoyl CoA <=> H2O + Phenyl octa 2 enoyl CoA  (cytosol)
   Genes: k79_223_46

73. R hydroxy phenyl acyl CoA thioesterase  Phenyl C80
   3 Hydroxyphenyloctanoyl CoA + H2O => 3 Hydroxy 8 phenyloctanoic acid + Coenzyme A + H+  (cytosol)

74. R 3 Hydroxyacid Acyl CoA Synthetase  Phenyl C80
   3 Hydroxy 8 phenyloctanoic acid + ATP + Coenzyme A => 3 Hydroxyphenyloctanoyl CoA + AMP + Diphosphate  (cytosol)
   Genes: k79_142_32

75. R  Hydroxyacyl CoANADP oxidoreductase
   3 Oxophenylnonanoyl CoA + H+ + Nicotinamide adenine dinucleotide phosphate - reduced <=> 3 Hydroxyphenylnonanoyl CoA + Nicotinamide adenine dinucleotide phosphate  (cytosol)
   Genes: k79_165_12

76. 3 hydroxyacyl Coa dehydratase   3R  3 hydroxyphenylnonanoyl CoA
   3 Hydroxyphenylnonanoyl CoA <=> H2O + Phenyl nona 2 enoyl CoA  (cytosol)
   Genes: k79_223_46

77. R hydroxy phenyl acyl CoA thioesterase  Phenyl C90
   3 Hydroxyphenylnonanoyl CoA + H2O => 3 Hydroxy 9 phenylnonanoic acid + Coenzyme A + H+  (cytosol)

78. R 3 Hydroxyacid Acyl CoA Synthetase  Phenyl C90
   3 Hydroxy 9 phenylnonanoic acid + ATP + Coenzyme A => 3 Hydroxyphenylnonanoyl CoA + AMP + Diphosphate  (cytosol)
   Genes: k79_142_32

79. R  Hydroxyacyl CoANADP oxidoreductase
   3 Oxo 6 acetylthiohexanoyl CoA + H+ + Nicotinamide adenine dinucleotide phosphate - reduced <=> 3 Hydroxy 6 acetylthiohexanoyl CoA + Nicotinamide adenine dinucleotide phosphate  (cytosol)
   Genes: k79_165_12

80. 3 hydroxyacyl Coa dehydratase   3R  3 hydroxy 6 acetylthiohexanoyl CoA
   3 Hydroxy 6 acetylthiohexanoyl CoA <=> 6 acetylthiohex 2 enoyl CoA + H2O  (cytosol)
   Genes: k79_223_46

81. R hydroxy acetylthio acyl CoA thioesterase  Acetylthio C60
   3 Hydroxy 6 acetylthiohexanoyl CoA + H2O => 3 Hydroxy 6acetylthiohexanoic acid + Coenzyme A + H+  (cytosol)

82. R 3 Hydroxyacid Acyl CoA Synthetase  Acetylthio C60
   3 Hydroxy 6acetylthiohexanoic acid + ATP + Coenzyme A => 3 Hydroxy 6 acetylthiohexanoyl CoA + AMP + Diphosphate  (cytosol)
   Genes: k79_142_32

83. R 3 Hydroxyacid Acyl CoA Synthetase  C101
   3 Hydroxy 4Z decenic acid + ATP + Coenzyme A => 3 Hydroxy 4Z decenoyl CoA + AMP + Diphosphate  (cytosol)
   Genes: k79_142_32

84. 3 hydroxyacyl Coa dehydratase   R  3 hydroxy  4Z  decenyl CoA
   3 Hydroxy 4Z decenoyl CoA <=> 2 trans 4 cis decadienoyl CoA + H2O  (cytosol)
   Genes: k79_223_46

85. R hydroxy phenyl acyl CoA thioesterase  C101
   3 Hydroxy 4Z decenoyl CoA + H2O => 3 Hydroxy 4Z decenic acid + Coenzyme A + H+  (cytosol)

86. R 3 Hydroxyacid Acyl CoA Synthetase  C160
   3 Hydroxyhexadecanoic acid + ATP + Coenzyme A => 3 Hydroxyhexadecanoyl CoA + AMP + Diphosphate  (cytosol)
   Genes: k79_142_32

87. 3 hydroxyacyl Coa dehydratase   3R  3 hydroxyhexadecanoyl CoA
   3 Hydroxyhexadecanoyl CoA <=> H2O + Trans-Hexadec-2-enoyl-CoA  (cytosol)
   Genes: k79_223_46

88. R hydroxy acyl CoA thioesterase  C160
   3 Hydroxyhexadecanoyl CoA + H2O => 3 Hydroxyhexadecanoic acid + Coenzyme A + H+  (cytosol)

89. R 3 Hydroxyacid Acyl CoA Synthetase  C50
   3 Hydroxypentanoic acid + ATP + Coenzyme A => 3 Hydroxpypentoyl CoA + AMP + Diphosphate  (cytosol)
   Genes: k79_142_32

90. 3 hydroxyacyl Coa dehydratase   3R  3 hydroxypentanoyl CoA
   3 Hydroxpypentoyl CoA <=> H2O + Pent-2-enoyl-CoA  (cytosol)
   Genes: k79_223_46

91. R hydroxy acyl CoA thioesterase  C50
   3 Hydroxpypentoyl CoA + H2O => 3 Hydroxypentanoic acid + Coenzyme A + H+  (cytosol)

92. R 3 Hydroxyacid Acyl CoA Synthetase  Acetylthio C40
   3 Hydroxy 4 acetylthiobutanoic acid + ATP + Coenzyme A => 3 Hydroxy 4 acetylthiobutanyl CoA + AMP + Diphosphate  (cytosol)
   Genes: k79_142_32

93. 3 hydroxyacyl Coa dehydratase   3R  3 hydroxy 4 acetylthiobutanoyl CoA
   3 Hydroxy 4 acetylthiobutanyl CoA <=> 4 acetylthiobut 2 enoyl CoA + H2O  (cytosol)
   Genes: k79_223_46

94. R hydroxy acetylthio acyl CoA thioesterase  Acetylthio C40
   3 Hydroxy 4 acetylthiobutanyl CoA + H2O => 3 Hydroxy 4 acetylthiobutanoic acid + Coenzyme A + H+  (cytosol)

Subsystem: PHAs Metabolism